AGORA2 Escherichia coli KTE104: Glycerophospholipid metabolism (part 1 of 2)
Organism: Escherichia coli KTE104
204 reactions and 80 genes.

reaction | equation | compartment | EC | gene rule | PMID
2-Acyl-1-(1-alkenyl)-sn-glycero-3-phosphate hydrolase | 2-Acyl-1-(1-Alkenyl)-Sn-Glycero-3-Phosphate + Water <-> 1-Alkenyl-2-acylglycerol + 2 proton + hydrogenphosphate | cytosol | - | WP_001535405.1 | -
CDPcholine:1-alkenyl-2-acylglycerol cholinephosphotransferase | 1-Alkenyl-2-acylglycerol + CDPcholine <-> Choline plasmalogen + CMP + proton | cytosol | - | WP_001296197.1 | -
Acetyl-CoA:1-alkyl-sn-glycero-3-phosphate 2-O-acetyltransferase | 1-alkyl-sn-glycerol 3-phosphate(1-) + Acetyl-CoA + proton <-> 2-Acetyl-1-alkyl-sn-glycero-3-phosphate + Coenzyme A | cytosol | - | WP_000989442.1 or WI5_RS16210 | -
14-methyl-hexa-decanoyl-ACP[acyl-carrier-protein] transferase | 14-methyl-hexa-decanoyl-ACP + Coenzyme A <-> acyl carrier protein + fa12coa,Anteiso-C17:0 CoA Anteisoheptadecanoyl-CoA | cytosol | 2.3.1.180 | WI5_RS22850 or WI5_RS19975 | -
2-methylbutanoyl-CoA[acyl-carrier-protein] transferase | 2-methylbutanoyl-CoA(4-) + acyl carrier protein <-> 2-methylbutanoyl-ACP,2-methylbutyryl-ACP + Coenzyme A | cytosol | 2.3.1.180 | WI5_RS19975 or WI5_RS22850 | -
12-methyl-tetra-decanoyl-ACP[acyl-carrier-protein] transferase | 12-methyl-tetra-decanoyl-ACP + Coenzyme A <-> acyl carrier protein + fa4coa,Anteiso-C15:0 CoA Anteisopentadecanoyl-CoA | cytosol | 2.3.1.180 | WI5_RS22850 or WI5_RS19975 | -
2-methylpropionyl-CoA[acyl-carrier-protein] transferase | acyl carrier protein + isobutyryl-CoA(4-) <-> 2-methylpropionyl-ACP,isobutyryl-ACP + Coenzyme A | cytosol | 2.3.1.180 | WI5_RS22850 or WI5_RS19975 | -
14-methyl-pentadecanoyl-ACP[acyl-carrier-protein] transferase | 14-methyl-pentadecanoyl-ACP + Coenzyme A <-> acyl carrier protein + fa6coa,Iso-C16:0 CoA Isohexadecanoyl-CoA | cytosol | 2.3.1.180 | WI5_RS22850 or WI5_RS19975 | -
15-methyl-hexa-decanoyl-ACP[acyl-carrier-protein] transferase | 15-methyl-hexa-decanoyl-ACP + Coenzyme A <-> acyl carrier protein + fa11coa, Iso-C17:0 CoA Isoheptadecanoyl-CoA | cytosol | 2.3.1.180 | WI5_RS19975 or WI5_RS22850 | -
13-methyl-tetra-decanoyl-ACP[acyl-carrier-protein] transferase | 13-methyl-tetra-decanoyl-ACP + Coenzyme A <-> acyl carrier protein + fa3coa,Iso-C15:0 CoA Isopentadecanoyl-CoA | cytosol | 2.3.1.180 | WI5_RS19975 or WI5_RS22850 | -
12-methyl-tridecanoyl-ACP[acyl-carrier-protein] transferase | 12-methyl-tridecanoyl-ACP + Coenzyme A <-> acyl carrier protein + fa1coa,Iso-C14:0 CoA Isotetradecanoyl-CoA | cytosol | 2.3.1.180 | WI5_RS19975 or WI5_RS22850 | -
3-methylbutanoyl-CoA[acyl-carrier-protein] transferase | acyl carrier protein + Isovaleryl-CoA <-> 3-methylbutanoyl-ACP,isovaleryl-ACP + Coenzyme A | cytosol | 2.3.1.180 | WI5_RS19975 or WI5_RS22850 | -
hexadecanoyl-ACP[acyl-carrier-protein] transferase | Coenzyme A + Palmitoyl-ACP (n-C16:0ACP) <-> acyl carrier protein + Palmitoyl-CoA (n-C16:0CoA) | cytosol | 2.3.1.180 | WI5_RS22850 or WI5_RS19975 | -
stearyl-ACP[acyl-carrier-protein] transferase | Coenzyme A + Octadecanoyl-ACP (n-C18:0ACP) <-> acyl carrier protein + Stearoyl-CoA (n-C18:0CoA) | cytosol | 2.3.1.180 | WI5_RS19975 or WI5_RS22850 | -
tetradecanoyl-ACP[acyl-carrier-protein] transferase | Coenzyme A + Myristoyl-ACP (n-C14:0ACP) <-> acyl carrier protein + Tetradecanoyl-CoA (n-C14:0CoA) | cytosol | 2.3.1.180 | WI5_RS19975 or WI5_RS22850 | -
myristoyl-1-acylglycerol-3-phosphate O-acyltransferase | 1-tetradecanoyl-sn-glycerol 3-phosphate + Tetradecanoyl-CoA (n-C14:0CoA) -> Coenzyme A + 1,2-ditetradecanoyl-sn-glycerol 3-phosphate | cytosol | 2.3.1.51 | WP_000965712.1 or WI5_RS09175 or WP_001443202.1 | -
CDP-diacylglycerol synthetase (n-C14:0) | CTP + proton + 1,2-ditetradecanoyl-sn-glycerol 3-phosphate -> CDP-1,2-ditetradecanoylglycerol + Diphosphate | cytosol | 2.7.7.41 | WP_000922441.1 or WI5_RS18545 or WI5_RS16920 | -
CDP-Diacylglycerol pyrophostatase (n-C14:0) | CDP-1,2-ditetradecanoylglycerol + Water -> CMP + 2 proton + 1,2-ditetradecanoyl-sn-glycerol 3-phosphate | cytosol | 3.6.1.26 | WP_001298413.1 or WI5_RS03940 | -
Phosphatidylglycerol synthase (n-C14:0) | CDP-1,2-ditetradecanoylglycerol + Glycerol 3-phosphate -> CMP + proton + Phosphatidylglycerophosphate (ditetradecanoyl, n-C14:0) | cytosol | 2.7.8.5 | WP_001160187.1 or WI5_RS18550 or WI5_RS15440 | -
phosphatidylglycerol phosphate phosphatase (n-C14:0) | Water + Phosphatidylglycerophosphate (ditetradecanoyl, n-C14:0) -> Phosphatidylglycerol (ditetradecanoyl, n-C14:0) + hydrogenphosphate | cytosol | 3.1.3.27 | (WP_000154049.1 or WI5_RS00900) or (WI5_RS18970 or WP_001256553.1) | -
myristoyl-cardiolipin synthase | 2 Phosphatidylglycerol (ditetradecanoyl, n-C14:0) <-> cardiolipin (tetratetradecanoyl, n-C14:0) + Glycerol | cytosol | 2.7.8.- | WI5_RS21605 or WI5_RS19115 | -
palmitoyl-cardiolipin synthase | 2 Phosphatidylglycerol (dihexadecanoyl, n-C16:0) <-> cardiolipin (tetrahexadecanoyl, n-C16:0) + Glycerol | cytosol | 2.7.8.- | WI5_RS21605 or WI5_RS19115 | -
stearoyl-cardiolipin synthase | 2 Phosphatidylglycerol (dioctadecanoyl, n-C18:0) <-> cardiolipin (tetraoctadecanoyl, n-C18:0) + Glycerol | cytosol | 2.7.8.- | WI5_RS19115 or WI5_RS21605 | -
anteisopentadecanoyl-cardiolipin synthase | 2 Phosphatidylglycerol (12-methyl-tetradecanoyl, anteiso-C15) <-> cardiolipin (12-methyl-tetradecanoyl, anteiso-C15) + Glycerol | cytosol | 2.7.8.- | WI5_RS21605 or WI5_RS19115 | -
anteisoheptadecanoyl-cardiolipin synthase | 2 Phosphatidylglycerol (14-methyl-hexadecanoyl, anteiso-C17) <-> cardiolipin (14-methyl-hexadecanoyl, anteiso-C17) + Glycerol | cytosol | 2.7.8.- | WI5_RS19115 or WI5_RS21605 | -
isotetradecanoyl-cardiolipin synthase | 2 Phosphatidylglycerol (12-methyltridecanoyl, iso-C14) <-> cardiolipin (12-methyl-tridecanoyl, iso-C14) + Glycerol | cytosol | 2.7.8.- | WI5_RS19115 or WI5_RS21605 | -
isopentadecanoyl-cardiolipin synthase | 2 Phosphatidylglycerol (13-methyltetradecanoyl, iso-C15) <-> cardiolipin (13-methyl-tetradecanoyl, iso-C15) + Glycerol | cytosol | 2.7.8.- | WI5_RS19115 or WI5_RS21605 | -
isohexadecanoyl-cardiolipin synthase | 2 Phosphatidylglycerol (14-methylpentadecanoyl, iso-C16) <-> cardiolipin (14-methyl-pentadecanoyl, iso-C16) + Glycerol | cytosol | 2.7.8.- | WI5_RS19115 or WI5_RS21605 | -
isoheptadecanoyl-cardiolipin synthase | 2 Phosphatidylglycerol (15-methyl-hexadecanoyl, iso-C17) <-> cardiolipin (15-methyl-hexadecanoyl, iso-C17) + Glycerol | cytosol | 2.7.8.- | WI5_RS21605 or WI5_RS19115 | -
Glycerol dehydrogenase | Glycerol + Nicotinamide adenine dinucleotide -> glycerone + proton + Nicotinamide adenine dinucleotide - reduced | cytosol | 1.1.1.6 | (WI5_RS22455 or WP_000374009.1 or WI5_RS03780) or (WI5_RS22455 or WP_000374009.1 or WI5_RS03780) | -
Glycerol Kinase | ATP + Glycerol -> ADP + Glycerol 3-phosphate + proton | cytosol | 2.7.1.30 | WP_000136804.1 or WI5_RS03900 | -
glycerol-3-phosphate acyltransferase (C12:0) | Dodecanoyl-ACP (n-C12:0ACP) + Glycerol 3-phosphate -> 1-acyl-sn-glycerol 3-phosphate(2-) + acyl carrier protein | cytosol | 2.3.1.15 | (WI5_RS03290 or WP_001272796.1) or (WI5_RS19985 and WI5_RS08930) | -
1-tetradecanoyl-sn-glycerol 3-phosphate O-acyltransferase (n-C12:0) | 1-acyl-sn-glycerol 3-phosphate(2-) + Dodecanoyl-ACP (n-C12:0ACP) -> acyl carrier protein + 1,2-didodecanoyl-sn-glycerol 3-phosphate | cytosol | 2.3.1.51 | WP_001443202.1 or WP_000965712.1 or WI5_RS09175 | -
CDP-diacylglycerol synthetase (n-C12:0) | CTP + proton + 1,2-didodecanoyl-sn-glycerol 3-phosphate -> CDP-1,2-didodecanoylglycerol + Diphosphate | cytosol | 2.7.7.41 | WP_000922441.1 or WI5_RS18545 or WI5_RS16920 | -
CDP-Diacylglycerol pyrophostatase (n-C12:0) | CDP-1,2-didodecanoylglycerol + Water -> CMP + 2 proton + 1,2-didodecanoyl-sn-glycerol 3-phosphate | cytosol | 3.6.1.26 | WP_001298413.1 or WI5_RS03940 | -
Phosphatidylglycerol synthase (n-C12:0) | CDP-1,2-didodecanoylglycerol + Glycerol 3-phosphate -> CMP + proton + Phosphatidylglycerophosphate (didodecanoyl, n-C12:0) | cytosol | 2.7.8.5 | WP_001160187.1 or WI5_RS18550 or WI5_RS15440 | -
phosphatidylglycerol phosphate phosphatase (n-C14:0) | Water + Phosphatidylglycerophosphate (didodecanoyl, n-C12:0) -> Phosphatidylglycerol (didodecanoyl, n-C12:0) + hydrogenphosphate | cytosol | 3.1.3.27 | (WP_000154049.1 or WI5_RS00900) or (WI5_RS18970 or WP_001256553.1) | -
Phosphatidylserine syntase (n-C12:0) | CDP-1,2-didodecanoylglycerol + L-serine -> CMP + proton + phosphatidylserine (didodecanoyl, n-C12:0) | cytosol | 2.7.8.8 | WI5_RS11355 | -
Phosphatidylserine decarboxylase (n-C12:0) | proton + phosphatidylserine (didodecanoyl, n-C12:0) -> Carbon dioxide + phosphatidylethanolamine (didodecanoyl, n-C12:0) | cytosol | 4.1.1.65 | WI5_RS02565 | -
Lysophospholipase L1 (2-acylglycerophosphotidate, n-C12:0) | 1-acyl-sn-glycerol 3-phosphate(2-) + Water -> laurate + Glycerol 3-phosphate + proton | cytosol | 3.1.1.5 | WI5_RS05035 or WP_000487654.1 | -
glycerol-3-phosphate acyltransferase (C14:0) | Glycerol 3-phosphate + Myristoyl-ACP (n-C14:0ACP) -> 1-tetradecanoyl-sn-glycerol 3-phosphate + acyl carrier protein | cytosol | 2.3.1.15 | (WP_001272796.1 or WI5_RS03290) or (WI5_RS19985 and WI5_RS08930) | -
1-tetradecanoyl-sn-glycerol 3-phosphate O-acyltransferase (n-C14:0) | 1-tetradecanoyl-sn-glycerol 3-phosphate + Myristoyl-ACP (n-C14:0ACP) -> acyl carrier protein + 1,2-ditetradecanoyl-sn-glycerol 3-phosphate | cytosol | 2.3.1.51 | WP_001443202.1 or WP_000965712.1 or WI5_RS09175 | -
Lysophospholipase L1 (2-acylglycerophosphotidate, n-C14:0) | 1-tetradecanoyl-sn-glycerol 3-phosphate + Water -> Glycerol 3-phosphate + proton + tetradecanoate (n-C14:0) | cytosol | 3.1.1.5 | WI5_RS05035 or WP_000487654.1 | -
glycerol-3-phosphate acyltransferase (C14:1) | Glycerol 3-phosphate + cis-tetradec-7-enoyl-[acyl-carrier protein] (n-C14:1) -> 1-tetradec-7-enoyl-sn-glycerol 3-phosphate + acyl carrier protein | cytosol | 2.3.1.15 | (WP_001272796.1 or WI5_RS03290) or (WI5_RS19985 and WI5_RS08930) | -
1-tetradec-7-enoyl-sn-glycerol 3-phosphate O-acyltransferase (n-C14:1) | 1-tetradec-7-enoyl-sn-glycerol 3-phosphate + cis-tetradec-7-enoyl-[acyl-carrier protein] (n-C14:1) -> acyl carrier protein + 1,2-ditetradec-7-enoyl-sn-glycerol 3-phosphate | cytosol | 2.3.1.51 | WP_001443202.1 or WI5_RS09175 or WP_000965712.1 | -
CDP-diacylglycerol synthetase (n-C14:1) | CTP + proton + 1,2-ditetradec-7-enoyl-sn-glycerol 3-phosphate -> CDP-1,2-ditetradec-7-enoylglycerol + Diphosphate | cytosol | 2.7.7.41 | WI5_RS18545 or WP_000922441.1 or WI5_RS16920 | -
CDP-Diacylglycerol pyrophostatase (n-C14:1) | CDP-1,2-ditetradec-7-enoylglycerol + Water -> CMP + 2 proton + 1,2-ditetradec-7-enoyl-sn-glycerol 3-phosphate | cytosol | 3.6.1.26 | WI5_RS03940 or WP_001298413.1 | -
Phosphatidylglycerol synthase (n-C14:1) | CDP-1,2-ditetradec-7-enoylglycerol + Glycerol 3-phosphate -> CMP + proton + Phosphatidylglycerophosphate (ditetradec-7-enoyl, n-C14:1) | cytosol | 2.7.8.5 | WI5_RS18550 or WI5_RS15440 or WP_001160187.1 | -
phosphatidylglycerol phosphate phosphatase (n-C14:1) | Water + Phosphatidylglycerophosphate (ditetradec-7-enoyl, n-C14:1) -> Phosphatidylglycerol (ditetradec-7-enoyl, n-C14:1) + hydrogenphosphate | cytosol | 3.1.3.27 | (WP_000154049.1 or WI5_RS00900) or (WP_001256553.1 or WI5_RS18970) | -
Phosphatidylserine syntase (n-C14:1) | CDP-1,2-ditetradec-7-enoylglycerol + L-serine -> CMP + proton + phosphatidylserine (ditetradec-7-enoyl, n-C14:1) | cytosol | 2.7.8.8 | WI5_RS11355 | -
Phosphatidylserine decarboxylase (n-C14:1) | proton + phosphatidylserine (ditetradec-7-enoyl, n-C14:1) -> Carbon dioxide + phosphatidylethanolamine (ditetradec-7-enoyl, n-C14:1) | cytosol | 4.1.1.65 | WI5_RS02565 | -
Lysophospholipase L1 (2-acylglycerophosphotidate, n-C14:1) | 1-tetradec-7-enoyl-sn-glycerol 3-phosphate + Water -> Glycerol 3-phosphate + proton + tetradecenoate (n-C14:1) | cytosol | 3.1.1.5 | WI5_RS05035 or WP_000487654.1 | -
glycerol-3-phosphate acyltransferase (C16:0) | Glycerol 3-phosphate + Palmitoyl-ACP (n-C16:0ACP) -> 1-hexadecanoyl-sn-glycerol 3-phosphate + acyl carrier protein | cytosol | 2.3.1.15 | (WP_001272796.1 or WI5_RS03290) or (WI5_RS19985 and WI5_RS08930) | -
palmitoyl-1-acylglycerol-3-phosphate O-acyltransferase | 1-hexadecanoyl-sn-glycerol 3-phosphate + Palmitoyl-CoA (n-C16:0CoA) -> Coenzyme A + 1,2-dihexadecanoyl-sn-glycerol 3-phosphate | cytosol | 2.3.1.51 | WP_001443202.1 or WP_000965712.1 or WI5_RS09175 | -
CDP-diacylglycerol synthetase (n-C16:0) | CTP + proton + 1,2-dihexadecanoyl-sn-glycerol 3-phosphate -> CDP-1,2-dihexadecanoylglycerol + Diphosphate | cytosol | 2.7.7.41 | WI5_RS16920 or WI5_RS18545 or WP_000922441.1 | -
CDP-Diacylglycerol pyrophostatase (n-C16:0) | CDP-1,2-dihexadecanoylglycerol + Water -> CMP + 2 proton + 1,2-dihexadecanoyl-sn-glycerol 3-phosphate | cytosol | 3.6.1.26 | WI5_RS03940 or WP_001298413.1 | -
Phosphatidylglycerol synthase (n-C16:0) | CDP-1,2-dihexadecanoylglycerol + Glycerol 3-phosphate -> CMP + proton + Phosphatidylglycerophosphate (dihexadecanoyl, n-C16:0) | cytosol | 2.7.8.5 | WP_001160187.1 or WI5_RS18550 or WI5_RS15440 | -
phosphatidylglycerol phosphate phosphatase (n-C16:0) | Water + Phosphatidylglycerophosphate (dihexadecanoyl, n-C16:0) -> Phosphatidylglycerol (dihexadecanoyl, n-C16:0) + hydrogenphosphate | cytosol | 3.1.3.27 | (WI5_RS00900 or WP_000154049.1) or (WI5_RS18970 or WP_001256553.1) | -
Phosphatidylserine syntase (n-C16:0) | CDP-1,2-dihexadecanoylglycerol + L-serine -> CMP + proton + phosphatidylserine (dihexadecanoyl, n-C16:0) | cytosol | 2.7.8.8 | WI5_RS11355 | -
Phosphatidylserine decarboxylase (n-C16:0) | proton + phosphatidylserine (dihexadecanoyl, n-C16:0) -> Carbon dioxide + phosphatidylethanolamine (dihexadecanoyl, n-C16:0) | cytosol | 4.1.1.65 | WI5_RS02565 | -
1-hexadecanoyl-sn-glycerol 3-phosphate O-acyltransferase (n-C16:0) | 1-hexadecanoyl-sn-glycerol 3-phosphate + Palmitoyl-ACP (n-C16:0ACP) -> acyl carrier protein + 1,2-dihexadecanoyl-sn-glycerol 3-phosphate | cytosol | 2.3.1.51 | WI5_RS09175 or WP_000965712.1 or WP_001443202.1 | -
Lysophospholipase L1 (2-acylglycerophosphotidate, n-C16:0) | 1-hexadecanoyl-sn-glycerol 3-phosphate + Water -> Glycerol 3-phosphate + proton + Hexadecanoate (n-C16:0) | cytosol | 3.1.1.5 | WP_000487654.1 or WI5_RS05035 | -
glycerol-3-phosphate acyltransferase (C16:1) | Glycerol 3-phosphate + cis-hexadec-9-enoyl-[acyl-carrier protein] (n-C16:1) -> 1-hexadec-9-enoyl-sn-glycerol 3-phosphate + acyl carrier protein | cytosol | 2.3.1.15 | (WP_001272796.1 or WI5_RS03290) or (WI5_RS19985 and WI5_RS08930) | -
1-hexadec-7-enoyl-sn-glycerol 3-phosphate O-acyltransferase (n-C16:1) | 1-hexadec-9-enoyl-sn-glycerol 3-phosphate + cis-hexadec-9-enoyl-[acyl-carrier protein] (n-C16:1) -> acyl carrier protein + 1,2-dihexadec-9-enoyl-sn-glycerol 3-phosphate | cytosol | 2.3.1.51 | WP_001443202.1 or WI5_RS09175 or WP_000965712.1 | -
CDP-diacylglycerol synthetase (n-C16:1) | CTP + proton + 1,2-dihexadec-9-enoyl-sn-glycerol 3-phosphate -> CDP-1,2-dihexadec-9-enoylglycerol + Diphosphate | cytosol | 2.7.7.41 | WP_000922441.1 or WI5_RS18545 or WI5_RS16920 | -
CDP-Diacylglycerol pyrophostatase (n-C16:1) | CDP-1,2-dihexadec-9-enoylglycerol + Water -> CMP + 2 proton + 1,2-dihexadec-9-enoyl-sn-glycerol 3-phosphate | cytosol | 3.6.1.26 | WP_001298413.1 or WI5_RS03940 | -
Phosphatidylglycerol synthase (n-C16:1) | CDP-1,2-dihexadec-9-enoylglycerol + Glycerol 3-phosphate -> CMP + proton + Phosphatidylglycerophosphate (dihexadec-9-enoyl, n-C16:1) | cytosol | 2.7.8.5 | WP_001160187.1 or WI5_RS18550 or WI5_RS15440 | -
phosphatidylglycerol phosphate phosphatase (n-C16:1) | Water + Phosphatidylglycerophosphate (dihexadec-9-enoyl, n-C16:1) -> Phosphatidylglycerol (dihexadec-9-enoyl, n-C16:1) + hydrogenphosphate | cytosol | 3.1.3.27 | (WI5_RS00900 or WP_000154049.1) or (WI5_RS18970 or WP_001256553.1) | -
Phosphatidylserine syntase (n-C16:1) | CDP-1,2-dihexadec-9-enoylglycerol + L-serine -> CMP + proton + phosphatidylserine (dihexadec-9-enoyl, n-C16:1) | cytosol | 2.7.8.8 | WI5_RS11355 | -
Phosphatidylserine decarboxylase (n-C16:1) | proton + phosphatidylserine (dihexadec-9-enoyl, n-C16:1) -> Carbon dioxide + phosphatidylethanolamine (dihexadec-9enoyl, n-C16:1) | cytosol | 4.1.1.65 | WI5_RS02565 | -
Lysophospholipase L1 (2-acylglycerophosphotidate, n-C16:1) | 1-hexadec-9-enoyl-sn-glycerol 3-phosphate + Water -> Glycerol 3-phosphate + proton + Hexadecenoate (n-C16:1) | cytosol | 3.1.1.5 | WP_000487654.1 or WI5_RS05035 | -
glycerol-3-phosphate acyltransferase (C18:0) | Glycerol 3-phosphate + Octadecanoyl-ACP (n-C18:0ACP) -> 1-octadecanoyl-sn-glycerol 3-phosphate + acyl carrier protein | cytosol | 2.3.1.15 | (WP_001272796.1 or WI5_RS03290) or (WI5_RS08930 and WI5_RS19985) | -
stearoyl-1-acylglycerol-3-phosphate O-acyltransferase | 1-octadecanoyl-sn-glycerol 3-phosphate + Stearoyl-CoA (n-C18:0CoA) -> Coenzyme A + 1,2-dioctadecanoyl-sn-glycerol 3-phosphate | cytosol | 2.3.1.51 | WI5_RS09175 or WP_000965712.1 or WP_001443202.1 | -
CDP-diacylglycerol synthetase (n-C18:0) | CTP + proton + 1,2-dioctadecanoyl-sn-glycerol 3-phosphate -> CDP-1,2-dioctadecanoylglycerol + Diphosphate | cytosol | 2.7.7.41 | WI5_RS16920 or WP_000922441.1 or WI5_RS18545 | -
CDP-Diacylglycerol pyrophostatase (n-C18:0) | CDP-1,2-dioctadecanoylglycerol + Water -> CMP + 2 proton + 1,2-dioctadecanoyl-sn-glycerol 3-phosphate | cytosol | 3.6.1.26 | WI5_RS03940 or WP_001298413.1 | -
Phosphatidylglycerol synthase (n-C18:0) | CDP-1,2-dioctadecanoylglycerol + Glycerol 3-phosphate -> CMP + proton + Phosphatidylglycerophosphate (dioctadecanoyl, n-C18:0) | cytosol | 2.7.8.5 | WP_001160187.1 or WI5_RS15440 or WI5_RS18550 | -
phosphatidylglycerol phosphate phosphatase (n-C18:0) | Water + Phosphatidylglycerophosphate (dioctadecanoyl, n-C18:0) -> Phosphatidylglycerol (dioctadecanoyl, n-C18:0) + hydrogenphosphate | cytosol | 3.1.3.27 | (WI5_RS00900 or WP_000154049.1) or (WP_001256553.1 or WI5_RS18970) | -
Phosphatidylserine syntase (n-C18:0) | CDP-1,2-dioctadecanoylglycerol + L-serine -> CMP + proton + phosphatidylserine (dioctadecanoyl, n-C18:0) | cytosol | 2.7.8.8 | WI5_RS11355 | -
Phosphatidylserine decarboxylase (n-C18:0) | proton + phosphatidylserine (dioctadecanoyl, n-C18:0) -> Carbon dioxide + phosphatidylethanolamine (dioctadecanoyl, n-C18:0) | cytosol | 4.1.1.65 | WI5_RS02565 | -
1-octadecanoyl-sn-glycerol 3-phosphate O-acyltransferase (n-C18:0) | 1-octadecanoyl-sn-glycerol 3-phosphate + Octadecanoyl-ACP (n-C18:0ACP) -> acyl carrier protein + 1,2-dioctadecanoyl-sn-glycerol 3-phosphate | cytosol | 2.3.1.51 | WP_001443202.1 or WP_000965712.1 or WI5_RS09175 | -
Lysophospholipase L1 (2-acylglycerophosphotidate, n-C18:0) | 1-octadecanoyl-sn-glycerol 3-phosphate + Water -> Glycerol 3-phosphate + proton + octadecanoate (n-C18:0) | cytosol | 3.1.1.5 | WI5_RS05035 or WP_000487654.1 | -
glycerol-3-phosphate acyltransferase (C18:1) | Glycerol 3-phosphate + cis-octadec-11-enoyl-[acyl-carrier protein] (n-C18:1) -> 1-octadec-11-enoyl-sn-glycerol 3-phosphate + acyl carrier protein | cytosol | 2.3.1.15 | (WP_001272796.1 or WI5_RS03290) or (WI5_RS08930 and WI5_RS19985) | -
1-octadec-7-enoyl-sn-glycerol 3-phosphate O-acyltransferase (n-C18:1) | 1-octadec-11-enoyl-sn-glycerol 3-phosphate + cis-octadec-11-enoyl-[acyl-carrier protein] (n-C18:1) -> acyl carrier protein + 1,2-dioctadec-11-enoyl-sn-glycerol 3-phosphate | cytosol | 2.3.1.51 | WP_001443202.1 or WP_000965712.1 or WI5_RS09175 | -
CDP-diacylglycerol synthetase (n-C18:1) | CTP + proton + 1,2-dioctadec-11-enoyl-sn-glycerol 3-phosphate -> CDP-1,2-dioctadec-11-enoylglycerol + Diphosphate | cytosol | 2.7.7.41 | WP_000922441.1 or WI5_RS18545 or WI5_RS16920 | -
CDP-Diacylglycerol pyrophostatase (n-C18:1) | CDP-1,2-dioctadec-11-enoylglycerol + Water -> CMP + 2 proton + 1,2-dioctadec-11-enoyl-sn-glycerol 3-phosphate | cytosol | 3.6.1.26 | WP_001298413.1 or WI5_RS03940 | -
Phosphatidylglycerol synthase (n-C18:1) | CDP-1,2-dioctadec-11-enoylglycerol + Glycerol 3-phosphate -> CMP + proton + Phosphatidylglycerophosphate (dioctadec-11-enoyl, n-C18:1) | cytosol | 2.7.8.5 | WI5_RS18550 or WI5_RS15440 or WP_001160187.1 | -
phosphatidylglycerol phosphate phosphatase (n-C18:1) | Water + Phosphatidylglycerophosphate (dioctadec-11-enoyl, n-C18:1) -> Phosphatidylglycerol (dioctadec-11-enoyl, n-C18:1) + hydrogenphosphate | cytosol | 3.1.3.27 | (WI5_RS00900 or WP_000154049.1) or (WI5_RS18970 or WP_001256553.1) | -
Phosphatidylserine syntase (n-C18:1) | CDP-1,2-dioctadec-11-enoylglycerol + L-serine -> CMP + proton + phosphatidylserine (dioctadec-11-enoyl, n-C18:1) | cytosol | 2.7.8.8 | WI5_RS11355 | -
Phosphatidylserine decarboxylase (n-C18:1) | proton + phosphatidylserine (dioctadec-11-enoyl, n-C18:1) -> Carbon dioxide + phosphatidylethanolamine (dioctadec-11-enoyl, n-C18:1) | cytosol | 4.1.1.65 | WI5_RS02565 | -
Lysophospholipase L1 (2-acylglycerophosphotidate, n-C18:1) | 1-octadec-11-enoyl-sn-glycerol 3-phosphate + Water -> Glycerol 3-phosphate + proton + octadecenoate (n-C18:1) | cytosol | 3.1.1.5 | WI5_RS05035 or WP_000487654.1 | -
anteisopentadecanoyl-glycerol-3-phosphate O-acyltransferase | fa4coa,Anteiso-C15:0 CoA Anteisopentadecanoyl-CoA + Glycerol 3-phosphate + proton -> 1-anteisopentadecanoyl-sn-glycerol 3-phosphate (12-methyl-tetradecanoyl, anteiso-C15) + Coenzyme A | cytosol | 2.3.1.15 | (WP_001272796.1 or WI5_RS03290) or (WI5_RS08930 and WI5_RS19985) | -
anteisopentadecanoyl-1-acylglycerol-3-phosphate O-acyltransferase | 1-anteisopentadecanoyl-sn-glycerol 3-phosphate (12-methyl-tetradecanoyl, anteiso-C15) + fa4coa,Anteiso-C15:0 CoA Anteisopentadecanoyl-CoA -> Coenzyme A + proton + 1,2-dianteisopentadecanoyl-sn-glycerol 3-phosphate (12-methyl-tetradecanoyl, anteiso-C15) | cytosol | 2.3.1.51 | WI5_RS09175 or WP_000965712.1 or WP_001443202.1 | -
anteisopentadecanoyl-phosphatidate cytidylyltransferase | CTP + proton + 1,2-dianteisopentadecanoyl-sn-glycerol 3-phosphate (12-methyl-tetradecanoyl, anteiso-C15) -> CDP-1,2-dianteisopentadecanoylglycerol (12-methyl-tetradecanoyl, anteiso-C15) + Diphosphate | cytosol | 2.7.7.41 | WI5_RS16920 or WP_000922441.1 or WI5_RS18545 | -
anteisopentadecanoyl-CDPdiacylglycerolsn-glycerol-3-phosphate 3-phosphatidyltransferase | CDP-1,2-dianteisopentadecanoylglycerol (12-methyl-tetradecanoyl, anteiso-C15) + Glycerol 3-phosphate -> CMP + proton + Phosphatidylglycerophosphate (12-methyl-tetradecanoyl, anteiso-C15) | cytosol | 2.7.8.5 | WP_001160187.1 or WI5_RS15440 or WI5_RS18550 | -
anteisopentadecanoyl-Phosphatidylglycerophosphate phosphohydrolase | Water + Phosphatidylglycerophosphate (12-methyl-tetradecanoyl, anteiso-C15) -> Phosphatidylglycerol (12-methyl-tetradecanoyl, anteiso-C15) + hydrogenphosphate | cytosol | 3.1.3.27 | (WP_000154049.1 or WI5_RS00900) or (WP_001256553.1 or WI5_RS18970) | -
anteisopentadecanoyl-CDPdiacylglycerol-serine O-phosphatidyltransferase | CDP-1,2-dianteisopentadecanoylglycerol (12-methyl-tetradecanoyl, anteiso-C15) + L-serine -> CMP + proton + Phosphatidylserine (12-methyl-tetradecanoyl, anteiso-C15) | cytosol | 2.7.8.8 | WI5_RS11355 | -
anteisopentadecanoyl-phosphatidylserine decarboxylase | proton + Phosphatidylserine (12-methyl-tetradecanoyl, anteiso-C15) -> Carbon dioxide + Phosphatidylethanolamine (12-methyl-tetradecanoyl, anteiso-C15) | cytosol | 4.1.1.65 | WI5_RS02565 | -
anteisoheptadecanoyl-glycerol-3-phosphate O-acyltransferase | fa12coa,Anteiso-C17:0 CoA Anteisoheptadecanoyl-CoA + Glycerol 3-phosphate -> 1-anteisoheptadecanoyl-sn-glycerol 3-phosphate (14-methyl-hexadecanoyl, anteiso-C17) + Coenzyme A | cytosol | 2.3.1.15 | (WP_001272796.1 or WI5_RS03290) or (WI5_RS08930 and WI5_RS19985) | -
anteisoheptadecanoyl-1-acylglycerol-3-phosphate O-acyltransferase | 1-anteisoheptadecanoyl-sn-glycerol 3-phosphate (14-methyl-hexadecanoyl, anteiso-C17) + fa12coa,Anteiso-C17:0 CoA Anteisoheptadecanoyl-CoA -> Coenzyme A + 1,2-dianteisoheptadecanoyl-sn-glycerol 3-phosphate (14-methyl-hexadecanoyl, anteiso-C17) | cytosol | 2.3.1.51 | WI5_RS09175 or WP_000965712.1 or WP_001443202.1 | -
anteisoheptadecanoyl-phosphatidate cytidylyltransferase | CTP + proton + 1,2-dianteisoheptadecanoyl-sn-glycerol 3-phosphate (14-methyl-hexadecanoyl, anteiso-C17) -> CDP-1,2-dianteisoheptadecanoylglycerol (14-methyl-hexadecanoyl, anteiso-C17) + Diphosphate | cytosol | 2.7.7.41 | WI5_RS16920 or WP_000922441.1 or WI5_RS18545 | -
anteisoheptadecanoyl-CDPdiacylglycerolsn-glycerol-3-phosphate 3-phosphatidyltransferase | CDP-1,2-dianteisoheptadecanoylglycerol (14-methyl-hexadecanoyl, anteiso-C17) + Glycerol 3-phosphate -> CMP + proton + Phosphatidylglycerophosphate (14-methyl-hexadecanoyl, anteiso-C17) | cytosol | 2.7.8.5 | WP_001160187.1 or WI5_RS15440 or WI5_RS18550 | -
anteisoheptadecanoyl-Phosphatidylglycerophosphate phosphohydrolase | Water + Phosphatidylglycerophosphate (14-methyl-hexadecanoyl, anteiso-C17) -> Phosphatidylglycerol (14-methyl-hexadecanoyl, anteiso-C17) + hydrogenphosphate | cytosol | 3.1.3.27 | (WI5_RS00900 or WP_000154049.1) or (WI5_RS18970 or WP_001256553.1) | -
anteisoheptadecanoyl-CDPdiacylglycerol-serine O-phosphatidyltransferase | CDP-1,2-dianteisoheptadecanoylglycerol (14-methyl-hexadecanoyl, anteiso-C17) + L-serine -> CMP + proton + Phosphatidylserine (14-methyl-hexadecanoyl, anteiso-C17) | cytosol | 2.7.8.8 | WI5_RS11355 | -